Cardiolipin Biosynthesis CL(20:4(5Z,8Z,11Z,14Z)/18:0/20:4(5Z,8Z,11Z,14Z)/20:4(5Z,8Z,11Z,14Z)) (SMP0072036, PW073052)

Organism: Mus musculus
Category: Metabolic

Description:
Cardiolipin (CL) is an important component of the inner mitochondrial membrane where it constitutes about 20% of the total lipid composition. It is essential for the optimal function of numerous enzymes that are involved in mitochondrial energy metabolism (Wikipedia). Cardiolipin biosynthesis occurs mainly in the mitochondria, but there also exists an alternative synthesis route for CDP-diacylglycerol that takes place in the endoplasmic reticulum. This second route may supplement this pathway. All membrane-localized enzymes are coloured dark green in the image. First, dihydroxyacetone phosphate (or glycerone phosphate) from glycolysis is used by the cytosolic enzyme glycerol-3-phosphate dehydrogenase [NAD(+)] to synthesize sn-glycerol 3-phosphate. Second, the mitochondrial outer membrane enzyme glycerol-3-phosphate acyltransferase esterifies an acyl-group to the sn-1 position of sn-glycerol 3-phosphate to form 1-acyl-sn-glycerol 3-phosphate (lysophosphatidic acid or LPA). Third, the enzyme 1-acyl-sn-glycerol-3-phosphate acyltransferase converts LPA into phosphatidic acid (PA or 1,2-diacyl-sn-glycerol 3-phosphate) by esterifying an acyl-group to the sn-2 position of the glycerol backbone. PA is then transferred to the inner mitochondrial membrane to continue cardiolipin synthesis. Fourth, magnesium-dependent phosphatidate cytidylyltransferase catalyzes the conversion of PA into CDP-diacylglycerol. Fifth, CDP-diacylglycerol--glycerol-3-phosphate 3-phosphatidyltransferase synthesizes phosphatidylglycerophosphate (PGP). Sixth, phosphatidylglycerophosphatase and protein-tyrosine phosphatase dephosphorylates PGP to form phosphatidylglycerol (PG). Last, cardiolipin synthase catalyzes the synthesis of cardiolipin by transferring a phosphatidyl group from a second CDP-diacylglycerol to PG. It requires a divalent metal cation cofactor.

Proteins:
Glycerol-3-phosphate acyltransferase 1, mitochondrial (Gpam, Q61586); Phosphatidylglycerophosphatase and protein-tyrosine phosphatase 1 (Ptpmt1, Q66GT5); CDP-diacylglycerol--glycerol-3-phosphate 3-phosphatidyltransferase, mitochondrial (Pgs1, Q8BHF7); Phosphatidate cytidylyltransferase 2 (Cds2, Q99L43); 1-acyl-sn-glycerol-3-phosphate acyltransferase epsilon (Agpat5, Q9D1E8); Cardiolipin synthase (CMP-forming) (Crls1, Q80ZM8); Glycerol-3-phosphate dehydrogenase [NAD(+)], cytoplasmic (Gpd1, P13707)

Metabolites:
Arachidonyl-CoA; CDP-DG(20:4(5Z,8Z,11Z,14Z)/18:0); CDP-DG(20:4(5Z,8Z,11Z,14Z)/20:4(5Z,8Z,11Z,14Z)); CL(20:4(5Z,8Z,11Z,14Z)/18:0/20:4(5Z,8Z,11Z,14Z)/20:4(5Z,8Z,11Z,14Z)); Coenzyme A; Cytidine monophosphate; Cytidine triphosphate; Dihydroxyacetone phosphate; Glycerol 3-phosphate; Hydrogen Ion; LPA(20:4(5Z,8Z,11Z,14Z)/0:0); NAD; NADH; PA(20:4(5Z,8Z,11Z,14Z)/18:0); PG(20:4(5Z,8Z,11Z,14Z)/18:0); PGP(20:4(5Z,8Z,11Z,14Z)/18:0); Phosphate; Pyrophosphate; Stearoyl-CoA; Water

Steps:
1. NADH + Dihydroxyacetone phosphate + Hydrogen Ion => NAD + Glycerol 3-phosphate; catalysed by Glycerol-3-phosphate dehydrogenase [NAD(+)], cytoplasmic (Gpd1)
2. Arachidonyl-CoA + Glycerol 3-phosphate => Coenzyme A + LPA(20:4(5Z,8Z,11Z,14Z)/0:0); catalysed by Glycerol-3-phosphate acyltransferase 1, mitochondrial (Gpam)
3. Stearoyl-CoA + LPA(20:4(5Z,8Z,11Z,14Z)/0:0) => Coenzyme A + PA(20:4(5Z,8Z,11Z,14Z)/18:0); catalysed by 1-acyl-sn-glycerol-3-phosphate acyltransferase epsilon (Agpat5)
4. Transport: PA(20:4(5Z,8Z,11Z,14Z)/18:0) [Mitochondrial Outer Membrane] => PA(20:4(5Z,8Z,11Z,14Z)/18:0) [Mitochondrial Inner Membrane]
5. Cytidine triphosphate + PA(20:4(5Z,8Z,11Z,14Z)/18:0) => CDP-DG(20:4(5Z,8Z,11Z,14Z)/18:0) + Pyrophosphate; catalysed by Phosphatidate cytidylyltransferase 2 (Cds2); EC 2.7.7.41
6. CDP-DG(20:4(5Z,8Z,11Z,14Z)/18:0) + Glycerol 3-phosphate => Cytidine monophosphate + PGP(20:4(5Z,8Z,11Z,14Z)/18:0); catalysed by CDP-diacylglycerol--glycerol-3-phosphate 3-phosphatidyltransferase, mitochondrial (Pgs1); EC 2.7.8.5
7. Water + PGP(20:4(5Z,8Z,11Z,14Z)/18:0) => PG(20:4(5Z,8Z,11Z,14Z)/18:0) + Phosphate; catalysed by Phosphatidylglycerophosphatase and protein-tyrosine phosphatase 1 (Ptpmt1)
8. CDP-DG(20:4(5Z,8Z,11Z,14Z)/20:4(5Z,8Z,11Z,14Z)) + PG(20:4(5Z,8Z,11Z,14Z)/18:0) => Cytidine monophosphate + CL(20:4(5Z,8Z,11Z,14Z)/18:0/20:4(5Z,8Z,11Z,14Z)/20:4(5Z,8Z,11Z,14Z)); catalysed by Cardiolipin synthase (CMP-forming) (Crls1)

Linked pathways:
Glycolysis via Dihydroxyacetone phosphate